# Lysine biosynthesis - Klebsiella pneumoniae subsp. pneumoniae KPR0928
KEGG pathway kpq00300
Organism: Klebsiella pneumoniae subsp. pneumoniae KPR0928 (Prokaryotes > Bacteria > Enterobacteria > Klebsiella)
Genes are placed on KEGG's reference pathway by orthology. The organism may not use every step.
Class: Metabolism > Amino acid metabolism

[Lysine biosynthesis, succinyl-DAP pathway, aspartate => lysine (module M00016, complete in this genome)]
(1) L-Aspartate => 4-Phospho-L-aspartate. ATP + L-Aspartate <=> ADP + 4-Phospho-L-aspartate (R00480, EC 2.7.2.4). Catalysed by aspartate kinase: KPR0928_01345; bifunctional aspartokinase / homoserine dehydrogenase 1: thrA (KPR0928_03635); bifunctional aspartokinase / homoserine dehydrogenase 2: metL (KPR0928_00445).
(2) 4-Phospho-L-aspartate => L-Aspartate 4-semialdehyde. L-Aspartate 4-semialdehyde + Orthophosphate + NADP+ <=> 4-Phospho-L-aspartate + NADPH + H+ (R02291, EC 1.2.1.11). Catalysed by aspartate-semialdehyde dehydrogenase: KPR0928_13550, KPR0928_24175.
(3) L-Aspartate 4-semialdehyde => (2S,4S)-4-Hydroxy-2,3,4,5-tetrahydrodipicolinate. L-Aspartate 4-semialdehyde + Pyruvate <=> (2S,4S)-4-Hydroxy-2,3,4,5-tetrahydrodipicolinate + H2O (R10147, EC 4.3.3.7). Catalysed by 4-hydroxy-tetrahydrodipicolinate synthase: KPR0928_12755, KPR0928_16775, KPR0928_18970.
(4) (2S,4S)-4-Hydroxy-2,3,4,5-tetrahydrodipicolinate => 2,3,4,5-Tetrahydrodipicolinate. 2,3,4,5-Tetrahydrodipicolinate + NAD+ + H2O <=> (2S,4S)-4-Hydroxy-2,3,4,5-tetrahydrodipicolinate + NADH + H+ (R04198, EC 1.17.1.8). Catalysed by 4-hydroxy-tetrahydrodipicolinate reductase: KPR0928_03820. Alternatively: 2,3,4,5-Tetrahydrodipicolinate + NADP+ + H2O <=> (2S,4S)-4-Hydroxy-2,3,4,5-tetrahydrodipicolinate + NADPH + H+ (R04199, EC 1.17.1.8). Catalysed by 4-hydroxy-tetrahydrodipicolinate reductase: KPR0928_03820.
(5) 2,3,4,5-Tetrahydrodipicolinate => N-Succinyl-2-L-amino-6-oxoheptanedioate. Succinyl-CoA + 2,3,4,5-Tetrahydrodipicolinate + H2O <=> CoA + N-Succinyl-2-L-amino-6-oxoheptanedioate (R04365, EC 2.3.1.117). Catalysed by 2,3,4,5-tetrahydropyridine-2,6-dicarboxylate N-succinyltransferase: dapD (KPR0928_04555).
(6) N-Succinyl-2-L-amino-6-oxoheptanedioate <=> N-Succinyl-LL-2,6-diaminoheptanedioate. N-Succinyl-LL-2,6-diaminoheptanedioate + 2-Oxoglutarate <=> N-Succinyl-2-L-amino-6-oxoheptanedioate + L-Glutamate (R04475, EC 2.6.1.17). Catalysed by acetylornithine/N-succinyldiaminopimelate aminotransferase: argD (KPR0928_23895).
(7) N-Succinyl-LL-2,6-diaminoheptanedioate => LL-2,6-Diaminoheptanedioate. N-Succinyl-LL-2,6-diaminoheptanedioate + H2O <=> Succinate + LL-2,6-Diaminoheptanedioate (R02734, EC 3.5.1.18). Catalysed by succinyl-diaminopimelate desuccinylase: KPR0928_13335, KPR0928_18935.
(8) LL-2,6-Diaminoheptanedioate <=> meso-2,6-Diaminoheptanedioate (R02735, EC 5.1.1.7). Catalysed by diaminopimelate epimerase: dapF (KPR0928_00830).
(9) meso-2,6-Diaminoheptanedioate => L-Lysine. meso-2,6-Diaminoheptanedioate <=> L-Lysine + CO2 (R00451, EC 4.1.1.20). Catalysed by diaminopimelate decarboxylase: KPR0928_20995.

[Further reactions]
  2-Oxoadipate <=> L-2-Aminoadipate. L-2-Aminoadipate + 2-Oxoglutarate <=> 2-Oxoadipate + L-Glutamate (R01939, EC 2.6.1.39). Catalysed by 2-aminoadipate transaminase: KPR0928_22140.
  meso-2,6-Diaminoheptanedioate => UDP-N-acetylmuramoyl-L-alanyl-gamma-D-glutamyl-meso-2,6-diaminopimelate. ATP + UDP-N-acetylmuramoyl-L-alanyl-D-glutamate + meso-2,6-Diaminoheptanedioate <=> ADP + Orthophosphate + UDP-N-acetylmuramoyl-L-alanyl-gamma-D-glutamyl-meso-2,6-diaminopimelate (R02788, EC 6.3.2.13). Catalysed by UDP-N-acetylmuramoyl-L-alanyl-D-glutamate--2,6-diaminopimelate ligase: murE (KPR0928_04080).
  UDP-N-acetylmuramoyl-L-alanyl-gamma-D-glutamyl-meso-2,6-diaminopimelate => UDP-N-acetylmuramoyl-L-alanyl-D-glutamyl-6-carboxy-L-lysyl-D-alanyl-D-alanine. ATP + UDP-N-acetylmuramoyl-L-alanyl-gamma-D-glutamyl-meso-2,6-diaminopimelate + D-Alanyl-D-alanine <=> ADP + Orthophosphate + UDP-N-acetylmuramoyl-L-alanyl-D-glutamyl-6-carboxy-L-lysyl-D-alanyl-D-alanine (R04617, EC 6.3.2.10). Catalysed by UDP-N-acetylmuramoyl-tripeptide--D-alanyl-D-alanine ligase: murF (KPR0928_04085).
  L-Homoserine <=> L-Aspartate 4-semialdehyde. L-Homoserine + NAD+ <=> L-Aspartate 4-semialdehyde + NADH + H+ (R01773, EC 1.1.1.3). Catalysed by bifunctional aspartokinase / homoserine dehydrogenase 1: thrA; bifunctional aspartokinase / homoserine dehydrogenase 2: metL.
  L-Homoserine <=> L-Aspartate 4-semialdehyde. L-Homoserine + NADP+ <=> L-Aspartate 4-semialdehyde + NADPH + H+ (R01775, EC 1.1.1.3). Catalysed by bifunctional aspartokinase / homoserine dehydrogenase 1: thrA; bifunctional aspartokinase / homoserine dehydrogenase 2: metL.

[Modules complete in this genome]
  Lysine biosynthesis, succinyl-DAP pathway, aspartate => lysine (M00016)
